One subsystem of AGORA2 Bacillus cereus VD156, a genome-scale metabolic model of Bacillus cereus VD156, version 2.01: 21 reactions and 36 genes.

1. 4-imidazolone-5-propanoate:oxygen oxidoreductase
   Hydrogen peroxide + Hydantoin-5-propionate <=> 4-Imidazolone-5-propanoate + H2O + O2  (cytosol)
   Genes: WP_000940062.1

2. Imidazolonepropionase, EC 3.5.2.7
   4-Imidazolone-5-propanoate + H2O => N-Formimidoyl-L-glutamate + H+  (cytosol)
   Genes: (IK7_RS10260 or WP_000887544.1) or (IK7_RS23130 or WP_000711575.1)
   Rhea 23663; KEGG R02288; MetaNetX MNXR100896

3. formimidoylglutamase, EC 3.5.3.8
   N-Formimidoyl-L-glutamate + H2O + H+ => Formamide + L-glutamate  (cytosol)
   Genes: IK7_RS10265 or IK7_RS23825
   MetaNetX MNXR33152

4. Histidinol-phosphate aminotransferase (EC 2.6.1.9)
   2-Oxoglutarate + L-Histidinol phosphate <=> L-glutamate + 3-(Imidazol-4-yl)-2-oxopropyl phosphate  (cytosol)
   Genes: 1053239.3.2786_9.peg or 1053239.3.4210_9.peg
   MetaNetX MNXR31722

5. ATP phosphoribosyltransferase, EC 2.4.2.17
   ATP + 5-Phospho-alpha-D-ribose 1-diphosphate => Diphosphate + 1-(5-Phosphoribosyl)-ATP  (cytosol)
   Genes: 1053239.3.4322_1.peg or 1053239.3.4323_2.peg
   MetaNetX MNXR68424

6. phosphoribosyl-ATP pyrophosphatase, EC 3.6.1.31
   H2O + 1-(5-Phosphoribosyl)-ATP => H+ + Diphosphate + 1-(5-Phosphoribosyl)-AMP  (cytosol)
   Genes: 1053239.3.4315_4.peg
   MetaNetX MNXR4426

7. phosphoribosyl-AMP cyclohydrolase, EC 3.5.4.19
   H2O + 1-(5-Phosphoribosyl)-AMP => 1-(5-Phosphoribosyl)-5-[(5-phosphoribosylamino)methylideneamino]imidazole-4-carboxamide  (cytosol)
   Genes: 1053239.3.4316_5.peg
   MetaNetX MNXR4424

8. 1-(5-phosphoribosyl)-5-[(5-phosphoribosylamino)methylideneamino)imidazole-4-carboxamide isomerase, EC 5.3.1.16
   1-(5-Phosphoribosyl)-5-[(5-phosphoribosylamino)methylideneamino]imidazole-4-carboxamide <=> 5-[(5-phospho-1-deoxyribulos-1-ylamino)methylideneamino]-1-(5-phosphoribosyl)imidazole-4-carboxamide  (cytosol)
   Genes: 1053239.3.4318_6.peg
   MetaNetX MNXR4439

9. Imidazole-glycerol-3-phosphate synthase, EC 2.4.2.-
   L-glutamine + 5-[(5-phospho-1-deoxyribulos-1-ylamino)methylideneamino]-1-(5-phosphoribosyl)imidazole-4-carboxamide => 5-Amino-1-(5-Phospho-D-ribosyl)imidazole-4-carboxamide + D-erythro-1-(Imidazol-4-yl)glycerol 3-phosphate + L-glutamate + H+  (cytosol)
   Genes: 1053239.3.4319_7.peg
   MetaNetX MNXR31741

10. imidazoleglycerol-phosphate dehydratase, EC 4.2.1.19
   D-erythro-1-(Imidazol-4-yl)glycerol 3-phosphate => H2O + 3-(Imidazol-4-yl)-2-oxopropyl phosphate  (cytosol)
   Genes: 1053239.3.4320_8.peg
   MetaNetX MNXR3090

11. histidinol-phosphatase, EC 3.1.3.15
   H2O + L-Histidinol phosphate => L-Histidinol + phosphate  (cytosol)
   Genes: 1053239.3.3508_14.peg or 1053239.3.4314_11.peg
   MetaNetX MNXR2969

12. histidinol dehydrogenase, EC 1.1.1.23
   H2O + L-Histidinol + 2 NAD+ => 3 H+ + L-histidine + 2 NADH  (cytosol)
   Genes: 1053239.3.4321_15.peg
   MetaNetX MNXR2968

13. Formation of Methyl-Histidine
   S-Adenosyl-L-methionine + L-histidine <=> 3-Methylhistidine + S-Adenosyl-L-homocysteine + H+  (cytosol)
   Genes: WP_000444379.1 or IK7_RS22405

14. Histidase, EC 4.3.1.3
   L-histidine => Ammonium + Urocanate  (cytosol)
   Genes: WP_000631861.1 or IK7_RS10250
   MetaNetX MNXR83116

15. Urocanase, EC 4.2.1.49
   H2O + Urocanate => 4-Imidazolone-5-propanoate  (cytosol)
   Genes: WP_000416945.1 or IK7_RS10255
   KEGG R02914; MetaNetX MNXR105150

16. Acetyl-CoA:L-histidine N-acetyltransferase
   Acetyl-CoA + L-histidine <=> CoA + H+ + N-Acetyl-L-histidine  (cytosol)
   Genes: WP_000288155.1 or IK7_RS28050

17. L-histidinol:NAD+ oxidoreductase
   L-Histidinol + NAD+ <=> H+ + L-Histidinal + NADH  (cytosol)
   Genes: (WP_000402928.1 or IK7_RS21465 or WP_000490301.1) or (WP_000490301.1 or IK7_RS21465 or WP_000402928.1)
   MetaNetX MNXR58251

18. L-histidinal:NAD+ oxidoreductase
   H2O + L-Histidinal + NAD+ => 2 H+ + L-histidine + NADH  (cytosol)
   Genes: (IK7_RS21465 or WP_000490301.1 or WP_000402928.1) or (WP_000490301.1 or IK7_RS21465 or WP_000402928.1)
   MetaNetX MNXR59227

19. Imidazole Acetaldeyde Dehydrogenase, EC 1.2.1.3
   H2O + imidazole-4-acetaldehyde + NAD+ => 2 H+ + imidazol-4-ylacetate + NADH  (cytosol)
   Genes: IK7_RS22085 or IK7_RS10745 or WP_000716479.1 or WP_000028373.1
   Rhea 31062; KEGG R04065; MetaNetX MNXR95745

20. iad[c] amidohydrolase, EC 3.5.1.4
   H2O + Indole-3-acetamide => indole-3-acetate + Ammonium  (cytosol)
   Genes: IK7_RS08050
   MetaNetX MNXR81679

21. N-Formyl-L-aspartate amidohydrolase
   H2O + N-Formyl-L-aspartate <=> L-aspartate + Formate  (cytosol)
   Genes: IK7_RS17310

Genes: WP_000444379.1, IK7_RS22405, WP_000940062.1, 1053239.3.4322_1.peg, 1053239.3.4323_2.peg, IK7_RS10265, IK7_RS23825, WP_000631861.1, IK7_RS10250, WP_000288155.1, IK7_RS28050, 1053239.3.4321_15.peg, WP_000402928.1, IK7_RS21465, WP_000490301.1, 1053239.3.3508_14.peg, 1053239.3.4314_11.peg, 1053239.3.2786_9.peg, 1053239.3.4210_9.peg, 1053239.3.4319_7.peg, 1053239.3.4320_8.peg, IK7_RS22085, IK7_RS10745, WP_000716479.1, WP_000028373.1, IK7_RS08050, IK7_RS10260, WP_000887544.1, IK7_RS23130, WP_000711575.1, IK7_RS17310, 1053239.3.4316_5.peg, 1053239.3.4315_4.peg, 1053239.3.4318_6.peg, WP_000416945.1, IK7_RS10255

Subsystem: Histidine metabolism